Drug metabolism in Citrobacter freundii GTC 09479
Subsystem of AGORA2 Citrobacter freundii GTC 09479, a genome-scale metabolic model of Citrobacter freundii GTC 09479, version 2.01. It holds 13 reactions and 3 genes.

1. Dihydrouracil Dehydrogenase (NADP) (5,6-dihydro-fluorouracil) (56DFURADH)
   5,6-Dihydro-5-fluorouracil + NADP+ ⇌ 5-Fluorouracil + H+ + NADPH  (cytosol)
   Genes: 1288347.3.2105_36.peg

2. 5-aminosalicylic acid acetylation (AC5ASAc)
   5-Aminosalicylic Acid (Mesalamine) + Acetyl-CoA → N-Acetyl-5-Aminosalicylic Acid + CoA  (cytosol)
   Genes: 1288347.3.325_48.peg

3. Glycerone Phosphate Phosphohydrolase (Fostamatinib), periplasmatic (ALKP_R788epp)
   O2 [periplasm] + R788 (Fostamatinib) [periplasm] → CO2 [periplasm] + H+ [cytosol] + phosphate [cytosol] + R406 [periplasm]

4. Chloramphenicol Microbiota nitroreduction, periplasmatic (CAP_NRepp)
   Chloramphenicol [periplasm] + H+ [cytosol] + NADPH [cytosol] ⇌ H2O [cytosol] + NADP+ [cytosol] + Nitrosochloramphenicol [periplasm]

5. Cytochrome Cbb3 oxidase (Ubiquinol), periplasmatic (CCOuqpp)
   4 H+ [cytosol] + 0.5 O2 [cytosol] + Ubiquinol-8 [cytosol] → H2O [cytosol] + 4 H+ [periplasm] + Ubiquinone-8 [cytosol]

6. Clonazepam Microbiota nitroreduction, periplasmatic (CZP_NRepp)
   Clonazepam [periplasm] + 3 H+ [cytosol] + 3 NADPH [cytosol] ⇌ 7-Aminoclonazepam [periplasm] + 2 H2O [cytosol] + 3 NADP+ [cytosol]

7. Cytosine Deaminase (5-Fluorocytosine) (FCSND)
   5-Fluorocytosine + H2O + H+ → 5-Fluorouracil + Ammonium  (cytosol)
   Genes: 1288347.3.1614.peg

8. H+/K+ Gastric/Non-Gastric P-ATPase And ABC ATPase, periplasmatic (HKtpp), EC 3.6.3.10, 3.6.3.12
   ATP [cytosol] + H2O [cytosol] + potassium [periplasm] → ADP [cytosol] + H+ [periplasm] + potassium [cytosol] + phosphate [cytosol]

9. 5-aminosalicylic acid acetylation (ISNZDAc)
   Acetyl-CoA + Isoniazid ⇌ N-Acetylisoniazid + CoA  (cytosol)
   Genes: 1288347.3.325_48.peg

10. Nitrazepam Microbiota nitroreduction, periplasmatic (NZP_NRepp)
   3 H+ [periplasm] + 3 NADPH [cytosol] + Nitrazepam, Benzalin, Neozepam [periplasm] ⇌ 7-Amino Nitrozepam [periplasm] + 2 H2O [periplasm] + 3 NADP+ [cytosol]

11. Selenate reductase (2-demethylmenaquinone), periplasmatic (SELRdmqpp)
   2-Demethylmenaquinol 8 [cytosol] + selenate [periplasm] → 2-Demethylmenaquinone 8 [cytosol] + H2O [periplasm] + selenite [periplasm]

12. Selenate reductase (Menaquinol), periplasmatic (SELRmqpp)
   Menaquinol 8 [cytosol] + selenate [periplasm] → H2O [periplasm] + Menaquinone 8 [cytosol] + selenite [periplasm]

13. NAD(P) transhydrogenase, periplasmatic (THD2pp), EC 1.6.1.1
   2 H+ [periplasm] + NADH [cytosol] + NADP+ [cytosol] → 2 H+ [cytosol] + NAD+ [cytosol] + NADPH [cytosol]

Genes: 1288347.3.2105_36.peg, 1288347.3.325_48.peg, 1288347.3.1614.peg